EMBL GEMs Stomatobaculum longum ACC2: Membrane Lipid Metabolism
Organism: Stomatobaculum longum ACC2
47 reactions and 11 genes.
The model file names no subsystems; reactions are grouped by the subsystem or pathway that their identifiers have in BiGG, VMH, KEGG or MetaCyc, so a group may be only a fragment of its pathway.

1. Acyl-CoA dehydrogenase (butanoyl-CoA) (ACOAD1f), EC 1.3.99.3
   Butanoyl-CoA + FAD ⇌ Crotonoyl-CoA + FADH2  (cytosol)
   Genes: HMPREF9623_RS04680

2. 3-hydroxyacyl-CoA dehydratase (3-hydroxybutanoyl-CoA) (ECOAH1), EC 4.2.1.55
   (S)-3-Hydroxybutanoyl-CoA ⇌ Crotonoyl-CoA + H2O  (cytosol)
   Genes: HMPREF9623_RS04690 or HMPREF9623_RS09245

3. Acyl-CoA dehydrogenase (hexanoyl-CoA) (ACOAD2f), EC 1.3.99.3
   FAD + Hexanoyl-CoA (n-C6:0CoA) ⇌ FADH2 + Trans-Hex-2-enoyl-CoA  (cytosol)
   Genes: HMPREF9623_RS04680

4. 3-hydroxyacyl-CoA dehydratase (3-hydroxyhexanoyl-CoA) (ECOAH2), EC 4.2.1.74
   (S)-3-Hydroxyhexanoyl-CoA ⇌ H2O + Trans-Hex-2-enoyl-CoA  (cytosol)
   Genes: HMPREF9623_RS04690 or HMPREF9623_RS09245

5. Acyl-CoA dehydrogenase (octanoyl-CoA) (ACOAD3f), EC 1.3.99.3
   FAD + Octanoyl-CoA (n-C8:0CoA) ⇌ FADH2 + Trans-Oct-2-enoyl-CoA  (cytosol)
   Genes: HMPREF9623_RS04680

6. 3-hydroxyacyl-CoA dehydratase (3-hydroxyoctanoyl-CoA) (ECOAH3), EC 4.2.1.74
   (S)-3-Hydroxyoctanoyl-CoA ⇌ H2O + Trans-Oct-2-enoyl-CoA  (cytosol)
   Genes: HMPREF9623_RS04690 or HMPREF9623_RS09245

7. Acyl-CoA dehydrogenase (decanoyl-CoA) (ACOAD4f), EC 1.3.99.3
   Decanoyl-CoA (n-C10:0CoA) + FAD ⇌ Trans-Dec-2-enoyl-CoA + FADH2  (cytosol)
   Genes: HMPREF9623_RS04680

8. 3-hydroxyacyl-CoA dehydratase (3-hydroxydecanoyl-CoA) (ECOAH4), EC 4.2.1.74
   (S)-3-Hydroxydecanoyl-CoA ⇌ Trans-Dec-2-enoyl-CoA + H2O  (cytosol)
   Genes: HMPREF9623_RS04690 or HMPREF9623_RS09245

9. Acyl-CoA dehydrogenase (dodecanoyl-CoA) (ACOAD5f), EC 1.3.99.3
   Dodecanoyl-CoA (n-C12:0CoA) + FAD → Trans-Dodec-2-enoyl-CoA + FADH2  (cytosol)
   Genes: HMPREF9623_RS04680

10. 3-hydroxyacyl-CoA dehydratase (3-hydroxydodecanoyl-CoA) (ECOAH5), EC 4.2.1.74
   (S)-3-Hydroxydodecanoyl-CoA ⇌ Trans-Dodec-2-enoyl-CoA + H2O  (cytosol)
   Genes: HMPREF9623_RS04690 or HMPREF9623_RS09245

11. Acyl-CoA dehydrogenase (tetradecanoyl-CoA) (ACOAD6f), EC 1.3.99.3
   FAD + Tetradecanoyl-CoA (n-C14:0CoA) ⇌ FADH2 + Trans-Tetradec-2-enoyl-CoA  (cytosol)
   Genes: HMPREF9623_RS04680

12. 3-cis-2-trans-enoyl-CoA isomerase (CTECOAI6), EC 5.3.3.8
   Tetradecenoyl-CoA (n-C14:1CoA) ⇌ Trans-Tetradec-2-enoyl-CoA  (cytosol)
   Genes: HMPREF9623_RS04690 or HMPREF9623_RS09245

13. 3-hydroxyacyl-CoA dehydratase (3-hydroxytetradecanoyl-CoA) (ECOAH6), EC 4.2.1.74
   (S)-3-Hydroxytetradecanoyl-CoA ⇌ H2O + Trans-Tetradec-2-enoyl-CoA  (cytosol)
   Genes: HMPREF9623_RS04690 or HMPREF9623_RS09245

14. Acyl-CoA dehydrogenase (octadecanoyl-CoA) (ACOAD8f)
   FAD + Stearoyl-CoA (n-C18:0CoA) ⇌ FADH2 + Trans-Octadec-2-enoyl-CoA  (cytosol)
   Genes: HMPREF9623_RS04680

15. 3-cis-2-trans-enoyl-CoA isomerase (CTECOAI8), EC 5.3.3.8
   Octadecenoyl-CoA (n-C18:1CoA) ⇌ Trans-Octadec-2-enoyl-CoA  (cytosol)
   Genes: HMPREF9623_RS04690 or HMPREF9623_RS09245

16. 3-hydroxyacyl-CoA dehydratase (3-hydroxyoctadecanoyl-CoA) (ECOAH8), EC 4.2.1.134
   (S)-3-Hydroxyoctadecanoyl-CoA ⇌ H2O + Trans-Octadec-2-enoyl-CoA  (cytosol)
   Genes: HMPREF9623_RS04690 or HMPREF9623_RS09245

17. 3-cis-2-trans-enoyl-CoA isomerase (CTECOAI7), EC 5.3.3.8
   Hexadecenoyl-CoA (n-C16:1CoA) ⇌ Trans-Hexadec-2-enoyl-CoA  (cytosol)
   Genes: HMPREF9623_RS04690 or HMPREF9623_RS09245

18. Acyl-CoA dehydrogenase (hexadecanoyl-CoA) (ACOAD7f), EC 1.3.99.3
   FAD + Palmitoyl-CoA (n-C16:0CoA) ⇌ FADH2 + Trans-Hexadec-2-enoyl-CoA  (cytosol)
   Genes: HMPREF9623_RS04680

19. 3-hydroxyacyl-CoA dehydratase (3-hydroxyhexadecanoyl-CoA) (ECOAH7), EC 4.2.1.74
   (S)-3-Hydroxyhexadecanoyl-CoA ⇌ H2O + Trans-Hexadec-2-enoyl-CoA  (cytosol)
   Genes: HMPREF9623_RS04690 or HMPREF9623_RS09245

20. Acetyl-CoA C-acetyltransferase (ACACT1r), EC 2.3.1.9
   2 Acetyl-CoA ⇌ Acetoacetyl-CoA + CoA  (cytosol)
   Genes: HMPREF9623_RS04695

21. 3-hydroxyacyl-CoA dehydrogenase (acetoacetyl-CoA) (HACD1), EC 1.1.1.35
   Acetoacetyl-CoA + H+ + NADH ⇌ (S)-3-Hydroxybutanoyl-CoA + NAD+  (cytosol)
   Genes: HMPREF9623_RS04685

22. 3-hydroxyacyl-CoA dehydrogenase (acetoacetyl-CoA) (HACD1i), EC 1.1.1.35
   (S)-3-Hydroxybutanoyl-CoA + NAD+ → Acetoacetyl-CoA + H+ + NADH  (cytosol)
   Genes: HMPREF9623_RS09245

23. Acetyl-CoA C-acyltransferase (butanoyl-CoA) (r) (ACACT2r), EC 2.3.1.9
   Acetyl-CoA + Butanoyl-CoA ⇌ 3-Oxohexanoyl-CoA + CoA  (cytosol)
   Genes: HMPREF9623_RS04695

24. 3-hydroxyacyl-CoA dehydrogenase (3-oxohexanoyl-CoA) (HACD2), EC 1.1.1.35
   3-Oxohexanoyl-CoA + H+ + NADH ⇌ (S)-3-Hydroxyhexanoyl-CoA + NAD+  (cytosol)
   Genes: HMPREF9623_RS04685

25. 3-hydroxyacyl-CoA dehydrogenase (3-oxohexanoyl-CoA) (HACD2i), EC 1.1.1.35
   (S)-3-Hydroxyhexanoyl-CoA + NAD+ → 3-Oxohexanoyl-CoA + H+ + NADH  (cytosol)
   Genes: HMPREF9623_RS09245

26. Acetyl-CoA C-acyltransferase (hexanoyl-CoA) (r) (ACACT3r), EC 2.3.1.9
   Acetyl-CoA + Hexanoyl-CoA (n-C6:0CoA) ⇌ 3-Oxooctanoyl-CoA + CoA  (cytosol)

27. 3-hydroxyacyl-CoA dehydrogenase (3-oxooctanoyl-CoA) (HACD3), EC 1.1.1.35
   3-Oxooctanoyl-CoA + H+ + NADH ⇌ (S)-3-Hydroxyoctanoyl-CoA + NAD+  (cytosol)
   Genes: HMPREF9623_RS04685

28. 3-hydroxyacyl-CoA dehydrogenase (3-oxooctanoyl-CoA) (HACD3i), EC 1.1.1.35
   (S)-3-Hydroxyoctanoyl-CoA + NAD+ → 3-Oxooctanoyl-CoA + H+ + NADH  (cytosol)
   Genes: HMPREF9623_RS09245

29. Acetyl-CoA C-acyltransferase (octanoyl-CoA) (r) (ACACT4r), EC 2.3.1.9
   Acetyl-CoA + Octanoyl-CoA (n-C8:0CoA) ⇌ 3-Oxodecanoyl-CoA + CoA  (cytosol)

30. 3-hydroxyacyl-CoA dehydrogenase (3-oxodecanoyl-CoA) (HACD4), EC 1.1.1.35
   3-Oxodecanoyl-CoA + H+ + NADH ⇌ (S)-3-Hydroxydecanoyl-CoA + NAD+  (cytosol)
   Genes: HMPREF9623_RS04685

31. 3-hydroxyacyl-CoA dehydrogenase (3-oxodecanoyl-CoA) (HACD4i), EC 1.1.1.35
   (S)-3-Hydroxydecanoyl-CoA + NAD+ → 3-Oxodecanoyl-CoA + H+ + NADH  (cytosol)
   Genes: HMPREF9623_RS09245

32. Acetyl-CoA C-acyltransferase (tetradecanoyl-CoA) (r) (ACACT7r), EC 2.3.1.9
   Acetyl-CoA + Tetradecanoyl-CoA (n-C14:0CoA) ⇌ 3-Oxohexadecanoyl-CoA + CoA  (cytosol)

33. 3-hydroxyacyl-CoA dehydrogenase (3-oxohexadecanoyl-CoA) (HACD7), EC 1.1.1.35
   3-Oxohexadecanoyl-CoA + H+ + NADH ⇌ (S)-3-Hydroxyhexadecanoyl-CoA + NAD+  (cytosol)
   Genes: HMPREF9623_RS04685

34. 3-hydroxyacyl-CoA dehydrogenase (3-oxohexadecanoyl-CoA) (HACD7i), EC 1.1.1.35
   (S)-3-Hydroxyhexadecanoyl-CoA + NAD+ → 3-Oxohexadecanoyl-CoA + H+ + NADH  (cytosol)
   Genes: HMPREF9623_RS09245

35. Acetyl-CoA acyltransferase (hexadecanoyl-CoA), (r) (ACACT8r)
   3-Oxooctadecanoyl-CoA + CoA ⇌ Acetyl-CoA + Palmitoyl-CoA (n-C16:0CoA)  (cytosol)

36. Acetyl-CoA carboxylase (ACCOAC), EC 6.4.1.2
   Acetyl-CoA + ATP + Bicarbonate → ADP + H+ + Malonyl-CoA + Phosphate  (cytosol)

37. Malonyl-CoA-ACP transacylase (MCOATA), EC 2.3.1.86
   Acyl carrier protein + Malonyl-CoA ⇌ CoA + Malonyl-[acyl-carrier protein]  (cytosol)
   Genes: acpP and fabD

38. Beta-ketoacyl-ACP synthase (KAS14), EC 2.3.1.86
   Acetyl-ACP + H+ + Malonyl-[acyl-carrier protein] → Acyl carrier protein + Acetoacetyl-ACP + CO2  (cytosol)
   Genes: HMPREF9623_RS07035 or HMPREF9623_RS09135 or fabF

39. Acetyl-CoA ACP transacylase (ACOATA), EC 2.3.1.86
   Acyl carrier protein + Acetyl-CoA ⇌ Acetyl-ACP + CoA  (cytosol)
   Genes: HMPREF9623_RS07035 or HMPREF9623_RS09135 or fabF or (HMPREF9623_RS00465 and HMPREF9623_RS09135)

40. Beta-ketoacyl-ACP synthase (2) (KAS15), EC 2.3.1.180
   Acetyl-CoA + H+ + Malonyl-[acyl-carrier protein] → Acetoacetyl-ACP + CO2 + CoA  (cytosol)
   Genes: HMPREF9623_RS07035 or HMPREF9623_RS09135 or fabF

41. Malonyl-ACP decarboxylase (MACPD), EC 4.1.1.87
   H+ + Malonyl-[acyl-carrier protein] → Acetyl-ACP + CO2  (cytosol)
   Genes: HMPREF9623_RS07035 or HMPREF9623_RS09135 or fabF

42. 3-hydroxyacyl-CoA dehydrogenase (3-oxododecanoyl-CoA) (HACD5), EC 1.1.1.35
   3-Oxododecanoyl-CoA + H+ + NADH ⇌ (S)-3-Hydroxydodecanoyl-CoA + NAD+  (cytosol)
   Genes: HMPREF9623_RS04685

43. 3-hydroxyacyl-CoA dehydrogenase (3-oxododecanoyl-CoA) (HACD5i), EC 1.1.1.35
   (S)-3-Hydroxydodecanoyl-CoA + NAD+ → 3-Oxododecanoyl-CoA + H+ + NADH  (cytosol)
   Genes: HMPREF9623_RS09245

44. 3-hydroxyacyl-CoA dehydrogenase (3-oxotetradecanoyl-CoA) (HACD6), EC 1.1.1.35
   3-Oxotetradecanoyl-CoA + H+ + NADH ⇌ (S)-3-Hydroxytetradecanoyl-CoA + NAD+  (cytosol)
   Genes: HMPREF9623_RS04685

45. 3-hydroxyacyl-CoA dehydrogenase (3-oxotetradecanoyl-CoA) (HACD6i), EC 1.1.1.35
   (S)-3-Hydroxytetradecanoyl-CoA + NAD+ → 3-Oxotetradecanoyl-CoA + H+ + NADH  (cytosol)
   Genes: HMPREF9623_RS09245

46. 3-hydroxyacyl-CoA dehydrogenase (3-oxooctadecanoyl-CoA), peroxisomal (HACD8), EC 1.1.1.35
   3-Oxooctadecanoyl-CoA + H+ + NADH ⇌ (S)-3-Hydroxyoctadecanoyl-CoA + NAD+  (cytosol)
   Genes: HMPREF9623_RS04685

47. 3-hydroxyacyl-CoA dehydrogenase (3-oxooctadecanoyl-CoA) (HACD8i), EC 1.1.1.35
   (S)-3-Hydroxyoctadecanoyl-CoA + NAD+ → 3-Oxooctadecanoyl-CoA + H+ + NADH  (cytosol)
   Genes: HMPREF9623_RS09245

Genes: HMPREF9623_RS04695, HMPREF9623_RS04680, HMPREF9623_RS07035, HMPREF9623_RS09135, fabF, HMPREF9623_RS00465, HMPREF9623_RS04690, HMPREF9623_RS09245, HMPREF9623_RS04685, acpP, fabD